Fatty acid activation (endoplasmic reticular) in Homo sapiens (part 2 of 5)
Subsystem of ecModel_batch (SysBioChalmers/EnzymeConstrained_humanModels), a genome-scale metabolic model of Homo sapiens. It holds 765 reactions and 7 genes.

reaction | equation | compartment | EC | gene rule | PMID
(No3) | 0.00023148 prot_O14975 [extracellular] + pmet_HMR_2954 [endoplasmic reticulum] => ATP [endoplasmic reticulum] + CoA [endoplasmic reticulum] + margaric acid [endoplasmic reticulum] | several | - | SLC27A2 | -
(No4) | 0.00023148 prot_P33121 [extracellular] + pmet_HMR_2954 [endoplasmic reticulum] => ATP [endoplasmic reticulum] + CoA [endoplasmic reticulum] + margaric acid [endoplasmic reticulum] | several | - | ACSL1 | -
(No5) | 0.00023148 prot_Q9UKU0 [extracellular] + pmet_HMR_2954 [endoplasmic reticulum] => ATP [endoplasmic reticulum] + CoA [endoplasmic reticulum] + margaric acid [endoplasmic reticulum] | several | - | ACSL6 | -
(No6) | 0.00023148 prot_Q9ULC5 [extracellular] + pmet_HMR_2954 [endoplasmic reticulum] => ATP [endoplasmic reticulum] + CoA [endoplasmic reticulum] + margaric acid [endoplasmic reticulum] | several | - | ACSL5 | -
(arm) | (10Z)-heptadecenoic acid + ATP + CoA => pmet_HMR_2955 | endoplasmic reticulum | - | ACSL4 or ACSL3 or SLC27A2 or ACSL1 or ACSL6 or ACSL5 | -
(No1) | 0.0095785 prot_O60488 [extracellular] + pmet_HMR_2955 [endoplasmic reticulum] => (10Z)-heptadecenoyl-CoA [endoplasmic reticulum] + AMP [endoplasmic reticulum] + PPi [endoplasmic reticulum] | several | - | ACSL4 | -
(reversible) (arm) | (10Z)-heptadecenoyl-CoA + AMP + PPi => pmet_HMR_2955_REV | endoplasmic reticulum | - | ACSL4 or ACSL3 or SLC27A2 or ACSL1 or ACSL6 or ACSL5 | -
(reversible) (No1) | 0.00023148 prot_O60488 [extracellular] + pmet_HMR_2955_REV [endoplasmic reticulum] => (10Z)-heptadecenoic acid [endoplasmic reticulum] + ATP [endoplasmic reticulum] + CoA [endoplasmic reticulum] | several | - | ACSL4 | -
(reversible) (No2) | 0.00023148 prot_O95573 [extracellular] + pmet_HMR_2955_REV [endoplasmic reticulum] => (10Z)-heptadecenoic acid [endoplasmic reticulum] + ATP [endoplasmic reticulum] + CoA [endoplasmic reticulum] | several | - | ACSL3 | -
(reversible) (No3) | 0.00023148 prot_O14975 [extracellular] + pmet_HMR_2955_REV [endoplasmic reticulum] => (10Z)-heptadecenoic acid [endoplasmic reticulum] + ATP [endoplasmic reticulum] + CoA [endoplasmic reticulum] | several | - | SLC27A2 | -
(reversible) (No4) | 0.00023148 prot_P33121 [extracellular] + pmet_HMR_2955_REV [endoplasmic reticulum] => (10Z)-heptadecenoic acid [endoplasmic reticulum] + ATP [endoplasmic reticulum] + CoA [endoplasmic reticulum] | several | - | ACSL1 | -
(reversible) (No5) | 0.00023148 prot_Q9UKU0 [extracellular] + pmet_HMR_2955_REV [endoplasmic reticulum] => (10Z)-heptadecenoic acid [endoplasmic reticulum] + ATP [endoplasmic reticulum] + CoA [endoplasmic reticulum] | several | - | ACSL6 | -
(reversible) (No6) | 0.00023148 prot_Q9ULC5 [extracellular] + pmet_HMR_2955_REV [endoplasmic reticulum] => (10Z)-heptadecenoic acid [endoplasmic reticulum] + ATP [endoplasmic reticulum] + CoA [endoplasmic reticulum] | several | - | ACSL5 | -
(No2) | 0.0095785 prot_O95573 [extracellular] + pmet_HMR_2955 [endoplasmic reticulum] => (10Z)-heptadecenoyl-CoA [endoplasmic reticulum] + AMP [endoplasmic reticulum] + PPi [endoplasmic reticulum] | several | - | ACSL3 | -
(No3) | 0.0095785 prot_O14975 [extracellular] + pmet_HMR_2955 [endoplasmic reticulum] => (10Z)-heptadecenoyl-CoA [endoplasmic reticulum] + AMP [endoplasmic reticulum] + PPi [endoplasmic reticulum] | several | - | SLC27A2 | -
(No4) | 0.0095785 prot_P33121 [extracellular] + pmet_HMR_2955 [endoplasmic reticulum] => (10Z)-heptadecenoyl-CoA [endoplasmic reticulum] + AMP [endoplasmic reticulum] + PPi [endoplasmic reticulum] | several | - | ACSL1 | -
(No5) | 0.0095785 prot_Q9UKU0 [extracellular] + pmet_HMR_2955 [endoplasmic reticulum] => (10Z)-heptadecenoyl-CoA [endoplasmic reticulum] + AMP [endoplasmic reticulum] + PPi [endoplasmic reticulum] | several | - | ACSL6 | -
(No6) | 0.0095785 prot_Q9ULC5 [extracellular] + pmet_HMR_2955 [endoplasmic reticulum] => (10Z)-heptadecenoyl-CoA [endoplasmic reticulum] + AMP [endoplasmic reticulum] + PPi [endoplasmic reticulum] | several | - | ACSL5 | -
(arm) | 9-heptadecenoyl-CoA + AMP + PPi => pmet_HMR_2956 | endoplasmic reticulum | - | ACSL4 or ACSL3 or SLC27A2 or ACSL1 or ACSL6 or ACSL5 | -
(No1) | 0.00023148 prot_O60488 [extracellular] + pmet_HMR_2956 [endoplasmic reticulum] => 9-heptadecylenic acid [endoplasmic reticulum] + ATP [endoplasmic reticulum] + CoA [endoplasmic reticulum] | several | - | ACSL4 | -
(reversible) (arm) | 9-heptadecylenic acid + ATP + CoA => pmet_HMR_2956_REV | endoplasmic reticulum | - | ACSL4 or ACSL3 or SLC27A2 or ACSL1 or ACSL6 or ACSL5 | -
(reversible) (No1) | 0.0095785 prot_O60488 [extracellular] + pmet_HMR_2956_REV [endoplasmic reticulum] => 9-heptadecenoyl-CoA [endoplasmic reticulum] + AMP [endoplasmic reticulum] + PPi [endoplasmic reticulum] | several | - | ACSL4 | -
(reversible) (No2) | 0.0095785 prot_O95573 [extracellular] + pmet_HMR_2956_REV [endoplasmic reticulum] => 9-heptadecenoyl-CoA [endoplasmic reticulum] + AMP [endoplasmic reticulum] + PPi [endoplasmic reticulum] | several | - | ACSL3 | -
(reversible) (No3) | 0.0095785 prot_O14975 [extracellular] + pmet_HMR_2956_REV [endoplasmic reticulum] => 9-heptadecenoyl-CoA [endoplasmic reticulum] + AMP [endoplasmic reticulum] + PPi [endoplasmic reticulum] | several | - | SLC27A2 | -
(reversible) (No4) | 0.0095785 prot_P33121 [extracellular] + pmet_HMR_2956_REV [endoplasmic reticulum] => 9-heptadecenoyl-CoA [endoplasmic reticulum] + AMP [endoplasmic reticulum] + PPi [endoplasmic reticulum] | several | - | ACSL1 | -
(reversible) (No5) | 0.0095785 prot_Q9UKU0 [extracellular] + pmet_HMR_2956_REV [endoplasmic reticulum] => 9-heptadecenoyl-CoA [endoplasmic reticulum] + AMP [endoplasmic reticulum] + PPi [endoplasmic reticulum] | several | - | ACSL6 | -
(reversible) (No6) | 0.0095785 prot_Q9ULC5 [extracellular] + pmet_HMR_2956_REV [endoplasmic reticulum] => 9-heptadecenoyl-CoA [endoplasmic reticulum] + AMP [endoplasmic reticulum] + PPi [endoplasmic reticulum] | several | - | ACSL5 | -
(No2) | 0.00023148 prot_O95573 [extracellular] + pmet_HMR_2956 [endoplasmic reticulum] => 9-heptadecylenic acid [endoplasmic reticulum] + ATP [endoplasmic reticulum] + CoA [endoplasmic reticulum] | several | - | ACSL3 | -
(No3) | 0.00023148 prot_O14975 [extracellular] + pmet_HMR_2956 [endoplasmic reticulum] => 9-heptadecylenic acid [endoplasmic reticulum] + ATP [endoplasmic reticulum] + CoA [endoplasmic reticulum] | several | - | SLC27A2 | -
(No4) | 0.00023148 prot_P33121 [extracellular] + pmet_HMR_2956 [endoplasmic reticulum] => 9-heptadecylenic acid [endoplasmic reticulum] + ATP [endoplasmic reticulum] + CoA [endoplasmic reticulum] | several | - | ACSL1 | -
(No5) | 0.00023148 prot_Q9UKU0 [extracellular] + pmet_HMR_2956 [endoplasmic reticulum] => 9-heptadecylenic acid [endoplasmic reticulum] + ATP [endoplasmic reticulum] + CoA [endoplasmic reticulum] | several | - | ACSL6 | -
(No6) | 0.00023148 prot_Q9ULC5 [extracellular] + pmet_HMR_2956 [endoplasmic reticulum] => 9-heptadecylenic acid [endoplasmic reticulum] + ATP [endoplasmic reticulum] + CoA [endoplasmic reticulum] | several | - | ACSL5 | -
(arm) | AMP + PPi + stearoyl-CoA => pmet_HMR_2957 | endoplasmic reticulum | - | ACSL4 or ACOT2 or ACSL3 or SLC27A2 or ACSL1 or ACSL6 or ACSL5 | -
(No1) | 0.00023148 prot_O60488 [extracellular] + pmet_HMR_2957 [endoplasmic reticulum] => ATP [endoplasmic reticulum] + CoA [endoplasmic reticulum] + stearate [endoplasmic reticulum] | several | - | ACSL4 | -
(reversible) (arm) | ATP + CoA + stearate => pmet_HMR_2957_REV | endoplasmic reticulum | - | ACSL4 or ACOT2 or ACSL3 or SLC27A2 or ACSL1 or ACSL6 or ACSL5 | -
(reversible) (No1) | 0.0095785 prot_O60488 [extracellular] + pmet_HMR_2957_REV [endoplasmic reticulum] => AMP [endoplasmic reticulum] + PPi [endoplasmic reticulum] + stearoyl-CoA [endoplasmic reticulum] | several | - | ACSL4 | -
(reversible) (No2) | 8.4175e-07 prot_P49753 [extracellular] + pmet_HMR_2957_REV [endoplasmic reticulum] => AMP [endoplasmic reticulum] + PPi [endoplasmic reticulum] + stearoyl-CoA [endoplasmic reticulum] | several | - | ACOT2 | -
(reversible) (No3) | 0.0095785 prot_O95573 [extracellular] + pmet_HMR_2957_REV [endoplasmic reticulum] => AMP [endoplasmic reticulum] + PPi [endoplasmic reticulum] + stearoyl-CoA [endoplasmic reticulum] | several | - | ACSL3 | -
(reversible) (No4) | 0.0095785 prot_O14975 [extracellular] + pmet_HMR_2957_REV [endoplasmic reticulum] => AMP [endoplasmic reticulum] + PPi [endoplasmic reticulum] + stearoyl-CoA [endoplasmic reticulum] | several | - | SLC27A2 | -
(reversible) (No5) | 0.0095785 prot_P33121 [extracellular] + pmet_HMR_2957_REV [endoplasmic reticulum] => AMP [endoplasmic reticulum] + PPi [endoplasmic reticulum] + stearoyl-CoA [endoplasmic reticulum] | several | - | ACSL1 | -
(reversible) (No6) | 0.0095785 prot_Q9UKU0 [extracellular] + pmet_HMR_2957_REV [endoplasmic reticulum] => AMP [endoplasmic reticulum] + PPi [endoplasmic reticulum] + stearoyl-CoA [endoplasmic reticulum] | several | - | ACSL6 | -
(reversible) (No7) | 0.0095785 prot_Q9ULC5 [extracellular] + pmet_HMR_2957_REV [endoplasmic reticulum] => AMP [endoplasmic reticulum] + PPi [endoplasmic reticulum] + stearoyl-CoA [endoplasmic reticulum] | several | - | ACSL5 | -
(No2) | 0.01462 prot_P49753 [extracellular] + pmet_HMR_2957 [endoplasmic reticulum] => ATP [endoplasmic reticulum] + CoA [endoplasmic reticulum] + stearate [endoplasmic reticulum] | several | - | ACOT2 | -
(No3) | 0.00023148 prot_O95573 [extracellular] + pmet_HMR_2957 [endoplasmic reticulum] => ATP [endoplasmic reticulum] + CoA [endoplasmic reticulum] + stearate [endoplasmic reticulum] | several | - | ACSL3 | -
(No4) | 0.00023148 prot_O14975 [extracellular] + pmet_HMR_2957 [endoplasmic reticulum] => ATP [endoplasmic reticulum] + CoA [endoplasmic reticulum] + stearate [endoplasmic reticulum] | several | - | SLC27A2 | -
(No5) | 0.00023148 prot_P33121 [extracellular] + pmet_HMR_2957 [endoplasmic reticulum] => ATP [endoplasmic reticulum] + CoA [endoplasmic reticulum] + stearate [endoplasmic reticulum] | several | - | ACSL1 | -
(No6) | 0.00023148 prot_Q9UKU0 [extracellular] + pmet_HMR_2957 [endoplasmic reticulum] => ATP [endoplasmic reticulum] + CoA [endoplasmic reticulum] + stearate [endoplasmic reticulum] | several | - | ACSL6 | -
(No7) | 0.00023148 prot_Q9ULC5 [extracellular] + pmet_HMR_2957 [endoplasmic reticulum] => ATP [endoplasmic reticulum] + CoA [endoplasmic reticulum] + stearate [endoplasmic reticulum] | several | - | ACSL5 | -
(arm) | (9E)-octadecenoyl-CoA + AMP + PPi => pmet_HMR_2961 | endoplasmic reticulum | - | ACSL4 or ACSL3 or SLC27A2 or ACSL1 or ACSL6 or ACSL5 | -
(No1) | 0.00023148 prot_O60488 [extracellular] + pmet_HMR_2961 [endoplasmic reticulum] => ATP [endoplasmic reticulum] + CoA [endoplasmic reticulum] + elaidate [endoplasmic reticulum] | several | - | ACSL4 | -
(reversible) (arm) | ATP + CoA + elaidate => pmet_HMR_2961_REV | endoplasmic reticulum | - | ACSL4 or ACSL3 or SLC27A2 or ACSL1 or ACSL6 or ACSL5 | -
(reversible) (No1) | 0.0095785 prot_O60488 [extracellular] + pmet_HMR_2961_REV [endoplasmic reticulum] => (9E)-octadecenoyl-CoA [endoplasmic reticulum] + AMP [endoplasmic reticulum] + PPi [endoplasmic reticulum] | several | - | ACSL4 | -
(reversible) (No2) | 0.0095785 prot_O95573 [extracellular] + pmet_HMR_2961_REV [endoplasmic reticulum] => (9E)-octadecenoyl-CoA [endoplasmic reticulum] + AMP [endoplasmic reticulum] + PPi [endoplasmic reticulum] | several | - | ACSL3 | -
(reversible) (No3) | 0.0095785 prot_O14975 [extracellular] + pmet_HMR_2961_REV [endoplasmic reticulum] => (9E)-octadecenoyl-CoA [endoplasmic reticulum] + AMP [endoplasmic reticulum] + PPi [endoplasmic reticulum] | several | - | SLC27A2 | -
(reversible) (No4) | 0.0095785 prot_P33121 [extracellular] + pmet_HMR_2961_REV [endoplasmic reticulum] => (9E)-octadecenoyl-CoA [endoplasmic reticulum] + AMP [endoplasmic reticulum] + PPi [endoplasmic reticulum] | several | - | ACSL1 | -
(reversible) (No5) | 0.0095785 prot_Q9UKU0 [extracellular] + pmet_HMR_2961_REV [endoplasmic reticulum] => (9E)-octadecenoyl-CoA [endoplasmic reticulum] + AMP [endoplasmic reticulum] + PPi [endoplasmic reticulum] | several | - | ACSL6 | -
(reversible) (No6) | 0.0095785 prot_Q9ULC5 [extracellular] + pmet_HMR_2961_REV [endoplasmic reticulum] => (9E)-octadecenoyl-CoA [endoplasmic reticulum] + AMP [endoplasmic reticulum] + PPi [endoplasmic reticulum] | several | - | ACSL5 | -
(No2) | 0.00023148 prot_O95573 [extracellular] + pmet_HMR_2961 [endoplasmic reticulum] => ATP [endoplasmic reticulum] + CoA [endoplasmic reticulum] + elaidate [endoplasmic reticulum] | several | - | ACSL3 | -
(No3) | 0.00023148 prot_O14975 [extracellular] + pmet_HMR_2961 [endoplasmic reticulum] => ATP [endoplasmic reticulum] + CoA [endoplasmic reticulum] + elaidate [endoplasmic reticulum] | several | - | SLC27A2 | -
(No4) | 0.00023148 prot_P33121 [extracellular] + pmet_HMR_2961 [endoplasmic reticulum] => ATP [endoplasmic reticulum] + CoA [endoplasmic reticulum] + elaidate [endoplasmic reticulum] | several | - | ACSL1 | -
(No5) | 0.00023148 prot_Q9UKU0 [extracellular] + pmet_HMR_2961 [endoplasmic reticulum] => ATP [endoplasmic reticulum] + CoA [endoplasmic reticulum] + elaidate [endoplasmic reticulum] | several | - | ACSL6 | -
(No6) | 0.00023148 prot_Q9ULC5 [extracellular] + pmet_HMR_2961 [endoplasmic reticulum] => ATP [endoplasmic reticulum] + CoA [endoplasmic reticulum] + elaidate [endoplasmic reticulum] | several | - | ACSL5 | -
(arm) | (13Z)-octadecenoic acid + ATP + CoA => pmet_HMR_2962 | endoplasmic reticulum | - | ACSL4 or ACSL3 or SLC27A2 or ACSL1 or ACSL6 or ACSL5 | -
(No1) | 0.0095785 prot_O60488 [extracellular] + pmet_HMR_2962 [endoplasmic reticulum] => (13Z)-octadecenoyl-CoA [endoplasmic reticulum] + AMP [endoplasmic reticulum] + PPi [endoplasmic reticulum] | several | - | ACSL4 | -
(reversible) (arm) | (13Z)-octadecenoyl-CoA + AMP + PPi => pmet_HMR_2962_REV | endoplasmic reticulum | - | ACSL4 or ACSL3 or SLC27A2 or ACSL1 or ACSL6 or ACSL5 | -
(reversible) (No1) | 0.00023148 prot_O60488 [extracellular] + pmet_HMR_2962_REV [endoplasmic reticulum] => (13Z)-octadecenoic acid [endoplasmic reticulum] + ATP [endoplasmic reticulum] + CoA [endoplasmic reticulum] | several | - | ACSL4 | -
(reversible) (No2) | 0.00023148 prot_O95573 [extracellular] + pmet_HMR_2962_REV [endoplasmic reticulum] => (13Z)-octadecenoic acid [endoplasmic reticulum] + ATP [endoplasmic reticulum] + CoA [endoplasmic reticulum] | several | - | ACSL3 | -
(reversible) (No3) | 0.00023148 prot_O14975 [extracellular] + pmet_HMR_2962_REV [endoplasmic reticulum] => (13Z)-octadecenoic acid [endoplasmic reticulum] + ATP [endoplasmic reticulum] + CoA [endoplasmic reticulum] | several | - | SLC27A2 | -
(reversible) (No4) | 0.00023148 prot_P33121 [extracellular] + pmet_HMR_2962_REV [endoplasmic reticulum] => (13Z)-octadecenoic acid [endoplasmic reticulum] + ATP [endoplasmic reticulum] + CoA [endoplasmic reticulum] | several | - | ACSL1 | -
(reversible) (No5) | 0.00023148 prot_Q9UKU0 [extracellular] + pmet_HMR_2962_REV [endoplasmic reticulum] => (13Z)-octadecenoic acid [endoplasmic reticulum] + ATP [endoplasmic reticulum] + CoA [endoplasmic reticulum] | several | - | ACSL6 | -
(reversible) (No6) | 0.00023148 prot_Q9ULC5 [extracellular] + pmet_HMR_2962_REV [endoplasmic reticulum] => (13Z)-octadecenoic acid [endoplasmic reticulum] + ATP [endoplasmic reticulum] + CoA [endoplasmic reticulum] | several | - | ACSL5 | -
(No2) | 0.0095785 prot_O95573 [extracellular] + pmet_HMR_2962 [endoplasmic reticulum] => (13Z)-octadecenoyl-CoA [endoplasmic reticulum] + AMP [endoplasmic reticulum] + PPi [endoplasmic reticulum] | several | - | ACSL3 | -
(No3) | 0.0095785 prot_O14975 [extracellular] + pmet_HMR_2962 [endoplasmic reticulum] => (13Z)-octadecenoyl-CoA [endoplasmic reticulum] + AMP [endoplasmic reticulum] + PPi [endoplasmic reticulum] | several | - | SLC27A2 | -
(No4) | 0.0095785 prot_P33121 [extracellular] + pmet_HMR_2962 [endoplasmic reticulum] => (13Z)-octadecenoyl-CoA [endoplasmic reticulum] + AMP [endoplasmic reticulum] + PPi [endoplasmic reticulum] | several | - | ACSL1 | -
(No5) | 0.0095785 prot_Q9UKU0 [extracellular] + pmet_HMR_2962 [endoplasmic reticulum] => (13Z)-octadecenoyl-CoA [endoplasmic reticulum] + AMP [endoplasmic reticulum] + PPi [endoplasmic reticulum] | several | - | ACSL6 | -
(No6) | 0.0095785 prot_Q9ULC5 [extracellular] + pmet_HMR_2962 [endoplasmic reticulum] => (13Z)-octadecenoyl-CoA [endoplasmic reticulum] + AMP [endoplasmic reticulum] + PPi [endoplasmic reticulum] | several | - | ACSL5 | -
(arm) | AMP + cis-vaccenoyl-CoA + PPi => pmet_HMR_2963 | endoplasmic reticulum | - | ACSL4 or ACSL3 or SLC27A2 or ACSL1 or ACSL6 or ACSL5 | -
(No1) | 0.00023148 prot_O60488 [extracellular] + pmet_HMR_2963 [endoplasmic reticulum] => ATP [endoplasmic reticulum] + cis-vaccenic acid [endoplasmic reticulum] + CoA [endoplasmic reticulum] | several | - | ACSL4 | -
(reversible) (arm) | ATP + cis-vaccenic acid + CoA => pmet_HMR_2963_REV | endoplasmic reticulum | - | ACSL4 or ACSL3 or SLC27A2 or ACSL1 or ACSL6 or ACSL5 | -
(reversible) (No1) | 0.0095785 prot_O60488 [extracellular] + pmet_HMR_2963_REV [endoplasmic reticulum] => AMP [endoplasmic reticulum] + cis-vaccenoyl-CoA [endoplasmic reticulum] + PPi [endoplasmic reticulum] | several | - | ACSL4 | -
(reversible) (No2) | 0.0095785 prot_O95573 [extracellular] + pmet_HMR_2963_REV [endoplasmic reticulum] => AMP [endoplasmic reticulum] + cis-vaccenoyl-CoA [endoplasmic reticulum] + PPi [endoplasmic reticulum] | several | - | ACSL3 | -
(reversible) (No3) | 0.0095785 prot_O14975 [extracellular] + pmet_HMR_2963_REV [endoplasmic reticulum] => AMP [endoplasmic reticulum] + cis-vaccenoyl-CoA [endoplasmic reticulum] + PPi [endoplasmic reticulum] | several | - | SLC27A2 | -
(reversible) (No4) | 0.0095785 prot_P33121 [extracellular] + pmet_HMR_2963_REV [endoplasmic reticulum] => AMP [endoplasmic reticulum] + cis-vaccenoyl-CoA [endoplasmic reticulum] + PPi [endoplasmic reticulum] | several | - | ACSL1 | -
(reversible) (No5) | 0.0095785 prot_Q9UKU0 [extracellular] + pmet_HMR_2963_REV [endoplasmic reticulum] => AMP [endoplasmic reticulum] + cis-vaccenoyl-CoA [endoplasmic reticulum] + PPi [endoplasmic reticulum] | several | - | ACSL6 | -
(reversible) (No6) | 0.0095785 prot_Q9ULC5 [extracellular] + pmet_HMR_2963_REV [endoplasmic reticulum] => AMP [endoplasmic reticulum] + cis-vaccenoyl-CoA [endoplasmic reticulum] + PPi [endoplasmic reticulum] | several | - | ACSL5 | -
(No2) | 0.00023148 prot_O95573 [extracellular] + pmet_HMR_2963 [endoplasmic reticulum] => ATP [endoplasmic reticulum] + cis-vaccenic acid [endoplasmic reticulum] + CoA [endoplasmic reticulum] | several | - | ACSL3 | -
(No3) | 0.00023148 prot_O14975 [extracellular] + pmet_HMR_2963 [endoplasmic reticulum] => ATP [endoplasmic reticulum] + cis-vaccenic acid [endoplasmic reticulum] + CoA [endoplasmic reticulum] | several | - | SLC27A2 | -
(No4) | 0.00023148 prot_P33121 [extracellular] + pmet_HMR_2963 [endoplasmic reticulum] => ATP [endoplasmic reticulum] + cis-vaccenic acid [endoplasmic reticulum] + CoA [endoplasmic reticulum] | several | - | ACSL1 | -
(No5) | 0.00023148 prot_Q9UKU0 [extracellular] + pmet_HMR_2963 [endoplasmic reticulum] => ATP [endoplasmic reticulum] + cis-vaccenic acid [endoplasmic reticulum] + CoA [endoplasmic reticulum] | several | - | ACSL6 | -
(No6) | 0.00023148 prot_Q9ULC5 [extracellular] + pmet_HMR_2963 [endoplasmic reticulum] => ATP [endoplasmic reticulum] + cis-vaccenic acid [endoplasmic reticulum] + CoA [endoplasmic reticulum] | several | - | ACSL5 | -
(arm) | (6Z,9Z)-octadecadienoic acid + ATP + CoA => pmet_HMR_2964 | endoplasmic reticulum | - | ACSL4 or ACSL3 or SLC27A2 or ACSL1 or ACSL6 or ACSL5 | -
(No1) | 0.0095785 prot_O60488 [extracellular] + pmet_HMR_2964 [endoplasmic reticulum] => (6Z,9Z)-octadecadienoyl-CoA [endoplasmic reticulum] + AMP [endoplasmic reticulum] + PPi [endoplasmic reticulum] | several | - | ACSL4 | -
(reversible) (arm) | (6Z,9Z)-octadecadienoyl-CoA + AMP + PPi => pmet_HMR_2964_REV | endoplasmic reticulum | - | ACSL4 or ACSL3 or SLC27A2 or ACSL1 or ACSL6 or ACSL5 | -
(reversible) (No1) | 0.00023148 prot_O60488 [extracellular] + pmet_HMR_2964_REV [endoplasmic reticulum] => (6Z,9Z)-octadecadienoic acid [endoplasmic reticulum] + ATP [endoplasmic reticulum] + CoA [endoplasmic reticulum] | several | - | ACSL4 | -
(reversible) (No2) | 0.00023148 prot_O95573 [extracellular] + pmet_HMR_2964_REV [endoplasmic reticulum] => (6Z,9Z)-octadecadienoic acid [endoplasmic reticulum] + ATP [endoplasmic reticulum] + CoA [endoplasmic reticulum] | several | - | ACSL3 | -
(reversible) (No3) | 0.00023148 prot_O14975 [extracellular] + pmet_HMR_2964_REV [endoplasmic reticulum] => (6Z,9Z)-octadecadienoic acid [endoplasmic reticulum] + ATP [endoplasmic reticulum] + CoA [endoplasmic reticulum] | several | - | SLC27A2 | -
(reversible) (No4) | 0.00023148 prot_P33121 [extracellular] + pmet_HMR_2964_REV [endoplasmic reticulum] => (6Z,9Z)-octadecadienoic acid [endoplasmic reticulum] + ATP [endoplasmic reticulum] + CoA [endoplasmic reticulum] | several | - | ACSL1 | -
(reversible) (No5) | 0.00023148 prot_Q9UKU0 [extracellular] + pmet_HMR_2964_REV [endoplasmic reticulum] => (6Z,9Z)-octadecadienoic acid [endoplasmic reticulum] + ATP [endoplasmic reticulum] + CoA [endoplasmic reticulum] | several | - | ACSL6 | -
(reversible) (No6) | 0.00023148 prot_Q9ULC5 [extracellular] + pmet_HMR_2964_REV [endoplasmic reticulum] => (6Z,9Z)-octadecadienoic acid [endoplasmic reticulum] + ATP [endoplasmic reticulum] + CoA [endoplasmic reticulum] | several | - | ACSL5 | -
(No2) | 0.0095785 prot_O95573 [extracellular] + pmet_HMR_2964 [endoplasmic reticulum] => (6Z,9Z)-octadecadienoyl-CoA [endoplasmic reticulum] + AMP [endoplasmic reticulum] + PPi [endoplasmic reticulum] | several | - | ACSL3 | -
(No3) | 0.0095785 prot_O14975 [extracellular] + pmet_HMR_2964 [endoplasmic reticulum] => (6Z,9Z)-octadecadienoyl-CoA [endoplasmic reticulum] + AMP [endoplasmic reticulum] + PPi [endoplasmic reticulum] | several | - | SLC27A2 | -
(No4) | 0.0095785 prot_P33121 [extracellular] + pmet_HMR_2964 [endoplasmic reticulum] => (6Z,9Z)-octadecadienoyl-CoA [endoplasmic reticulum] + AMP [endoplasmic reticulum] + PPi [endoplasmic reticulum] | several | - | ACSL1 | -
(No5) | 0.0095785 prot_Q9UKU0 [extracellular] + pmet_HMR_2964 [endoplasmic reticulum] => (6Z,9Z)-octadecadienoyl-CoA [endoplasmic reticulum] + AMP [endoplasmic reticulum] + PPi [endoplasmic reticulum] | several | - | ACSL6 | -
(No6) | 0.0095785 prot_Q9ULC5 [extracellular] + pmet_HMR_2964 [endoplasmic reticulum] => (6Z,9Z)-octadecadienoyl-CoA [endoplasmic reticulum] + AMP [endoplasmic reticulum] + PPi [endoplasmic reticulum] | several | - | ACSL5 | -
(arm) | AMP + nonadecanoyl-CoA + PPi => pmet_HMR_2965 | endoplasmic reticulum | - | ACSL4 or ACSL3 or SLC27A2 or ACSL1 or ACSL6 or ACSL5 | -
(No1) | 0.00023148 prot_O60488 [extracellular] + pmet_HMR_2965 [endoplasmic reticulum] => ATP [endoplasmic reticulum] + CoA [endoplasmic reticulum] + nonadecylic acid [endoplasmic reticulum] | several | - | ACSL4 | -
(reversible) (arm) | ATP + CoA + nonadecylic acid => pmet_HMR_2965_REV | endoplasmic reticulum | - | ACSL4 or ACSL3 or SLC27A2 or ACSL1 or ACSL6 or ACSL5 | -
(reversible) (No1) | 0.0095785 prot_O60488 [extracellular] + pmet_HMR_2965_REV [endoplasmic reticulum] => AMP [endoplasmic reticulum] + nonadecanoyl-CoA [endoplasmic reticulum] + PPi [endoplasmic reticulum] | several | - | ACSL4 | -
(reversible) (No2) | 0.0095785 prot_O95573 [extracellular] + pmet_HMR_2965_REV [endoplasmic reticulum] => AMP [endoplasmic reticulum] + nonadecanoyl-CoA [endoplasmic reticulum] + PPi [endoplasmic reticulum] | several | - | ACSL3 | -
(reversible) (No3) | 0.0095785 prot_O14975 [extracellular] + pmet_HMR_2965_REV [endoplasmic reticulum] => AMP [endoplasmic reticulum] + nonadecanoyl-CoA [endoplasmic reticulum] + PPi [endoplasmic reticulum] | several | - | SLC27A2 | -
(reversible) (No4) | 0.0095785 prot_P33121 [extracellular] + pmet_HMR_2965_REV [endoplasmic reticulum] => AMP [endoplasmic reticulum] + nonadecanoyl-CoA [endoplasmic reticulum] + PPi [endoplasmic reticulum] | several | - | ACSL1 | -
(reversible) (No5) | 0.0095785 prot_Q9UKU0 [extracellular] + pmet_HMR_2965_REV [endoplasmic reticulum] => AMP [endoplasmic reticulum] + nonadecanoyl-CoA [endoplasmic reticulum] + PPi [endoplasmic reticulum] | several | - | ACSL6 | -
(reversible) (No6) | 0.0095785 prot_Q9ULC5 [extracellular] + pmet_HMR_2965_REV [endoplasmic reticulum] => AMP [endoplasmic reticulum] + nonadecanoyl-CoA [endoplasmic reticulum] + PPi [endoplasmic reticulum] | several | - | ACSL5 | -
(No2) | 0.00023148 prot_O95573 [extracellular] + pmet_HMR_2965 [endoplasmic reticulum] => ATP [endoplasmic reticulum] + CoA [endoplasmic reticulum] + nonadecylic acid [endoplasmic reticulum] | several | - | ACSL3 | -
(No3) | 0.00023148 prot_O14975 [extracellular] + pmet_HMR_2965 [endoplasmic reticulum] => ATP [endoplasmic reticulum] + CoA [endoplasmic reticulum] + nonadecylic acid [endoplasmic reticulum] | several | - | SLC27A2 | -
(No4) | 0.00023148 prot_P33121 [extracellular] + pmet_HMR_2965 [endoplasmic reticulum] => ATP [endoplasmic reticulum] + CoA [endoplasmic reticulum] + nonadecylic acid [endoplasmic reticulum] | several | - | ACSL1 | -
(No5) | 0.00023148 prot_Q9UKU0 [extracellular] + pmet_HMR_2965 [endoplasmic reticulum] => ATP [endoplasmic reticulum] + CoA [endoplasmic reticulum] + nonadecylic acid [endoplasmic reticulum] | several | - | ACSL6 | -
(No6) | 0.00023148 prot_Q9ULC5 [extracellular] + pmet_HMR_2965 [endoplasmic reticulum] => ATP [endoplasmic reticulum] + CoA [endoplasmic reticulum] + nonadecylic acid [endoplasmic reticulum] | several | - | ACSL5 | -
(arm) | AMP + eicosanoyl-CoA + PPi => pmet_HMR_2966 | endoplasmic reticulum | - | ACSL4 or ACSL3 or SLC27A2 or ACSL1 or ACSL6 or ACSL5 | -
(No1) | 0.00023148 prot_O60488 [extracellular] + pmet_HMR_2966 [endoplasmic reticulum] => ATP [endoplasmic reticulum] + CoA [endoplasmic reticulum] + eicosanoate [endoplasmic reticulum] | several | - | ACSL4 | -
(reversible) (arm) | ATP + CoA + eicosanoate => pmet_HMR_2966_REV | endoplasmic reticulum | - | ACSL4 or ACSL3 or SLC27A2 or ACSL1 or ACSL6 or ACSL5 | -
(reversible) (No1) | 0.0095785 prot_O60488 [extracellular] + pmet_HMR_2966_REV [endoplasmic reticulum] => AMP [endoplasmic reticulum] + eicosanoyl-CoA [endoplasmic reticulum] + PPi [endoplasmic reticulum] | several | - | ACSL4 | -
(reversible) (No2) | 0.0095785 prot_O95573 [extracellular] + pmet_HMR_2966_REV [endoplasmic reticulum] => AMP [endoplasmic reticulum] + eicosanoyl-CoA [endoplasmic reticulum] + PPi [endoplasmic reticulum] | several | - | ACSL3 | -
(reversible) (No3) | 0.0095785 prot_O14975 [extracellular] + pmet_HMR_2966_REV [endoplasmic reticulum] => AMP [endoplasmic reticulum] + eicosanoyl-CoA [endoplasmic reticulum] + PPi [endoplasmic reticulum] | several | - | SLC27A2 | -
(reversible) (No4) | 0.0095785 prot_P33121 [extracellular] + pmet_HMR_2966_REV [endoplasmic reticulum] => AMP [endoplasmic reticulum] + eicosanoyl-CoA [endoplasmic reticulum] + PPi [endoplasmic reticulum] | several | - | ACSL1 | -
(reversible) (No5) | 0.0095785 prot_Q9UKU0 [extracellular] + pmet_HMR_2966_REV [endoplasmic reticulum] => AMP [endoplasmic reticulum] + eicosanoyl-CoA [endoplasmic reticulum] + PPi [endoplasmic reticulum] | several | - | ACSL6 | -
(reversible) (No6) | 0.0095785 prot_Q9ULC5 [extracellular] + pmet_HMR_2966_REV [endoplasmic reticulum] => AMP [endoplasmic reticulum] + eicosanoyl-CoA [endoplasmic reticulum] + PPi [endoplasmic reticulum] | several | - | ACSL5 | -
(No2) | 0.00023148 prot_O95573 [extracellular] + pmet_HMR_2966 [endoplasmic reticulum] => ATP [endoplasmic reticulum] + CoA [endoplasmic reticulum] + eicosanoate [endoplasmic reticulum] | several | - | ACSL3 | -
(No3) | 0.00023148 prot_O14975 [extracellular] + pmet_HMR_2966 [endoplasmic reticulum] => ATP [endoplasmic reticulum] + CoA [endoplasmic reticulum] + eicosanoate [endoplasmic reticulum] | several | - | SLC27A2 | -
(No4) | 0.00023148 prot_P33121 [extracellular] + pmet_HMR_2966 [endoplasmic reticulum] => ATP [endoplasmic reticulum] + CoA [endoplasmic reticulum] + eicosanoate [endoplasmic reticulum] | several | - | ACSL1 | -
(No5) | 0.00023148 prot_Q9UKU0 [extracellular] + pmet_HMR_2966 [endoplasmic reticulum] => ATP [endoplasmic reticulum] + CoA [endoplasmic reticulum] + eicosanoate [endoplasmic reticulum] | several | - | ACSL6 | -
(No6) | 0.00023148 prot_Q9ULC5 [extracellular] + pmet_HMR_2966 [endoplasmic reticulum] => ATP [endoplasmic reticulum] + CoA [endoplasmic reticulum] + eicosanoate [endoplasmic reticulum] | several | - | ACSL5 | -
(arm) | (11Z)-eicosenoyl-CoA + AMP + PPi => pmet_HMR_2967 | endoplasmic reticulum | - | ACSL4 or ACSL3 or SLC27A2 or ACSL1 or ACSL6 or ACSL5 | -
(No1) | 0.00023148 prot_O60488 [extracellular] + pmet_HMR_2967 [endoplasmic reticulum] => ATP [endoplasmic reticulum] + cis-gondoic acid [endoplasmic reticulum] + CoA [endoplasmic reticulum] | several | - | ACSL4 | -
(reversible) (arm) | ATP + cis-gondoic acid + CoA => pmet_HMR_2967_REV | endoplasmic reticulum | - | ACSL4 or ACSL3 or SLC27A2 or ACSL1 or ACSL6 or ACSL5 | -
(reversible) (No1) | 0.0095785 prot_O60488 [extracellular] + pmet_HMR_2967_REV [endoplasmic reticulum] => (11Z)-eicosenoyl-CoA [endoplasmic reticulum] + AMP [endoplasmic reticulum] + PPi [endoplasmic reticulum] | several | - | ACSL4 | -
(reversible) (No2) | 0.0095785 prot_O95573 [extracellular] + pmet_HMR_2967_REV [endoplasmic reticulum] => (11Z)-eicosenoyl-CoA [endoplasmic reticulum] + AMP [endoplasmic reticulum] + PPi [endoplasmic reticulum] | several | - | ACSL3 | -
(reversible) (No3) | 0.0095785 prot_O14975 [extracellular] + pmet_HMR_2967_REV [endoplasmic reticulum] => (11Z)-eicosenoyl-CoA [endoplasmic reticulum] + AMP [endoplasmic reticulum] + PPi [endoplasmic reticulum] | several | - | SLC27A2 | -
(reversible) (No4) | 0.0095785 prot_P33121 [extracellular] + pmet_HMR_2967_REV [endoplasmic reticulum] => (11Z)-eicosenoyl-CoA [endoplasmic reticulum] + AMP [endoplasmic reticulum] + PPi [endoplasmic reticulum] | several | - | ACSL1 | -
(reversible) (No5) | 0.0095785 prot_Q9UKU0 [extracellular] + pmet_HMR_2967_REV [endoplasmic reticulum] => (11Z)-eicosenoyl-CoA [endoplasmic reticulum] + AMP [endoplasmic reticulum] + PPi [endoplasmic reticulum] | several | - | ACSL6 | -
(reversible) (No6) | 0.0095785 prot_Q9ULC5 [extracellular] + pmet_HMR_2967_REV [endoplasmic reticulum] => (11Z)-eicosenoyl-CoA [endoplasmic reticulum] + AMP [endoplasmic reticulum] + PPi [endoplasmic reticulum] | several | - | ACSL5 | -
(No2) | 0.00023148 prot_O95573 [extracellular] + pmet_HMR_2967 [endoplasmic reticulum] => ATP [endoplasmic reticulum] + cis-gondoic acid [endoplasmic reticulum] + CoA [endoplasmic reticulum] | several | - | ACSL3 | -
(No3) | 0.00023148 prot_O14975 [extracellular] + pmet_HMR_2967 [endoplasmic reticulum] => ATP [endoplasmic reticulum] + cis-gondoic acid [endoplasmic reticulum] + CoA [endoplasmic reticulum] | several | - | SLC27A2 | -
(No4) | 0.00023148 prot_P33121 [extracellular] + pmet_HMR_2967 [endoplasmic reticulum] => ATP [endoplasmic reticulum] + cis-gondoic acid [endoplasmic reticulum] + CoA [endoplasmic reticulum] | several | - | ACSL1 | -
(No5) | 0.00023148 prot_Q9UKU0 [extracellular] + pmet_HMR_2967 [endoplasmic reticulum] => ATP [endoplasmic reticulum] + cis-gondoic acid [endoplasmic reticulum] + CoA [endoplasmic reticulum] | several | - | ACSL6 | -
(No6) | 0.00023148 prot_Q9ULC5 [extracellular] + pmet_HMR_2967 [endoplasmic reticulum] => ATP [endoplasmic reticulum] + cis-gondoic acid [endoplasmic reticulum] + CoA [endoplasmic reticulum] | several | - | ACSL5 | -
(arm) | (13Z)-eicosenoic acid + ATP + CoA => pmet_HMR_2968 | endoplasmic reticulum | - | ACSL4 or ACSL3 or SLC27A2 or ACSL1 or ACSL6 or ACSL5 | -
(No1) | 0.0095785 prot_O60488 [extracellular] + pmet_HMR_2968 [endoplasmic reticulum] => (13Z)-eicosenoyl-CoA [endoplasmic reticulum] + AMP [endoplasmic reticulum] + PPi [endoplasmic reticulum] | several | - | ACSL4 | -
(reversible) (arm) | (13Z)-eicosenoyl-CoA + AMP + PPi => pmet_HMR_2968_REV | endoplasmic reticulum | - | ACSL4 or ACSL3 or SLC27A2 or ACSL1 or ACSL6 or ACSL5 | -
(reversible) (No1) | 0.00023148 prot_O60488 [extracellular] + pmet_HMR_2968_REV [endoplasmic reticulum] => (13Z)-eicosenoic acid [endoplasmic reticulum] + ATP [endoplasmic reticulum] + CoA [endoplasmic reticulum] | several | - | ACSL4 | -
(reversible) (No2) | 0.00023148 prot_O95573 [extracellular] + pmet_HMR_2968_REV [endoplasmic reticulum] => (13Z)-eicosenoic acid [endoplasmic reticulum] + ATP [endoplasmic reticulum] + CoA [endoplasmic reticulum] | several | - | ACSL3 | -
(reversible) (No3) | 0.00023148 prot_O14975 [extracellular] + pmet_HMR_2968_REV [endoplasmic reticulum] => (13Z)-eicosenoic acid [endoplasmic reticulum] + ATP [endoplasmic reticulum] + CoA [endoplasmic reticulum] | several | - | SLC27A2 | -
(reversible) (No4) | 0.00023148 prot_P33121 [extracellular] + pmet_HMR_2968_REV [endoplasmic reticulum] => (13Z)-eicosenoic acid [endoplasmic reticulum] + ATP [endoplasmic reticulum] + CoA [endoplasmic reticulum] | several | - | ACSL1 | -
(reversible) (No5) | 0.00023148 prot_Q9UKU0 [extracellular] + pmet_HMR_2968_REV [endoplasmic reticulum] => (13Z)-eicosenoic acid [endoplasmic reticulum] + ATP [endoplasmic reticulum] + CoA [endoplasmic reticulum] | several | - | ACSL6 | -
(reversible) (No6) | 0.00023148 prot_Q9ULC5 [extracellular] + pmet_HMR_2968_REV [endoplasmic reticulum] => (13Z)-eicosenoic acid [endoplasmic reticulum] + ATP [endoplasmic reticulum] + CoA [endoplasmic reticulum] | several | - | ACSL5 | -